One subsystem of Path2Models BMID000000141031, a genome-scale metabolic model of Bacillus thuringiensis serovar chinensis CT-43: 5 reactions and 8 genes.
The model assigns no subsystems; reactions are grouped by the KEGG pathway of their KEGG reaction, so a group may be only a fragment of its pathway. Arrows are two-way because the pipeline did not curate directions.

1. (S)-3-Hydroxybutanoyl-CoA hydro-lyase, EC 4.2.1.-, 4.2.1.116, 4.2.1.17, 4.2.1.55
   H2O + crotonoyl-CoA(4-) ⇌ (S)-3-hydroxybutanoyl-CoA(4-)  (intracellular)
   Genes: CT43_CH4543

2. 4-Nitrophenyl phosphate phosphohydrolase, EC 3.1.3.1, 3.1.3.2, 3.1.3.41
   H2O + 4-nitrophenyl phosphate ⇌ H(+) + 4-nitrophenolate + phosphate  (intracellular)
   Genes: CT43_CH2988 or CT43_CH4363

3. Parathion,reduced-flavoprotein:oxygen oxidoreductase, EC 1.14.14.1
   H2O + an oxidized flavoprotein + paraoxon + sulfur ⇌ a reduced flavoprotein + parathion + dioxygen  (intracellular)
   Genes: CT43_CH3164

4. Acylamide aminohydrolase, EC 3.5.1.13, 3.5.1.4, 3.5.5.1
   H2O + benzamide ⇌ NH4(+) + benzoate  (intracellular)
   Genes: CT43_CH1870 or CT43_CH2013 or CT43_CH2526

5. 3-hydroxy-5-oxohexanoyl-CoA:acetate CoA-transferase, EC 2.8.3.-, 2.8.3.8
   acetate + 3-hydroxy-5- oxohexanoyl-CoA ⇌ acetyl-CoA(4-) + 3-hydroxy-5-oxohexanoate  (intracellular)
   Genes: CT43_CH2212

Subsystem: Aminobenzoate degradation